Alternate Carbon Metabolism in Saccharomyces cerevisiae S288C
Subsystem of cerevisiaeMod2accoa (notblank/Sacaromises-B-and-C), a genome-scale metabolic model of Saccharomyces cerevisiae S288C. It holds 39 reactions and 58 genes.
The model file names no subsystems; reactions are grouped by the subsystem or pathway that their identifiers have in BiGG, VMH, KEGG or MetaCyc, so a group may be only a fragment of its pathway.

reaction | equation | compartment | EC | gene rule | PMID
1 3 beta glucan synthase | UDPglucose → 1 3 beta D Glucan + H+ + UDP | cytosol | - | ((ELO2 and GSC2) and GAS2) or ((ELO2 and GSC2) and GAS3) or ((ELO2 and FKS3) and GAS3) or ((ELO2 and FKS1) and GAS4) or ((ELO2 and FKS3) and GAS4) or ((ELO2 and GSC2) and GAS5) or ((ELO2 and FKS1) and GAS5) or ((ELO2 and FKS3) and GAS5) or ((ELO2 and FKS1) and GAS2) or ((ELO2 and FKS3) and GAS2) or ((ELO2 and GSC2) and GAS4) or ((ELO2 and FKS1) and GAS3) or ((ELO2 and GSC2) and GAS1) or ((ELO2 and FKS1) and GAS1) or ((ELO2 and FKS3) and GAS1) | -
1 6 beta glucan synthase | UDPglucose → 1 6 beta D Glucan + H+ + UDP | cytosol | - | KRE6 or SKN1 | -
2 deoxyglucose 6 phosphatase | 2 Deoxy D glucose 6 phosphate + H2O → 2 Deoxy D glucose + Phosphate | cytosol | 3.1.3.68 | DOG1 or DOG2 | -
Acetaldehyde condensation | 2 Acetaldehyde → R Acetoin | cytosol | - | PDC1 or PDC6 or PDC5 | -
Adenosine hydrolase | Adenosine + H2O → Adenine + D-Ribose | cytosol | 3.2.2.1, 3.2.2.7, 3.2.2.8 | URH1 | -
Ribokinase | ATP + D-Ribose → ADP + H+ + Alpha-D-Ribose 5-phosphate | cytosol | 2.7.1.15 | RBK1 | -
Phosphopentomutase | Alpha-D-Ribose 1-phosphate ⇌ Alpha-D-Ribose 5-phosphate | cytosol | 5.4.2, 5.4.2.2, 5.4.2.7 | PGM1 or PGM2 | -
Aldehyde dehydrogenase (phenylacetaldehyde, NAD) | H2O + NAD+ + Phenylacetaldehyde → 2 H+ + NADH + Phenylacetic acid | cytosol | 1.2.1.39, 1.2.1.5 | ALD2 or ALD3 | -
Aldehyde dehydrogenase (acetaldehyde, NADP) | Acetaldehyde + H2O + NADP+ → Acetate + 2 H+ + NADPH | cytosol | 1.2.1.-, 1.2.1.4, 1.2.1.5 | ALD6 | -
Deoxyribokinase | ATP + Deoxyribose → 2-Deoxy-D-ribose 5-phosphate + ADP + H+ | cytosol | 2.7.1.15 | RBK1 | -
D lactate dehydrogenase  cytosolicmitochondrial | 2 Ferricytochrome c C42H52FeN8O6S2 [mitochondria] + D-Lactate [cytosol] → 2 Ferrocytochrome c C42H53FeN8O6S2 [mitochondria] + Pyruvate [cytosol] | several | - | (CYC1 and DLD1) or (CYC7 and DLD1) or (CYC1 and DLD3) or (CYC7 and DLD3) | -
Endopolygalacturonase  extracellular | H2O + Pectin → D-Galacturonate | extracellular space | - | PGU1 | -
Fructose-1-phosphate kinase | ATP + D-Fructose 1-phosphate → ADP + D-Fructose 1,6-bisphosphate + H+ | cytosol | 2.7.1.56 | - | -
Glucosamine-6-phosphate deaminase | D-Glucosamine 6-phosphate + H2O → D-Fructose 6-phosphate + Ammonium | cytosol | 3.5.99.6 | - | -
Mannose-6-phosphate isomerase | D-Mannose 6-phosphate ⇌ D-Fructose 6-phosphate | cytosol | 5.3.1.8 | PMI40 | -
A-galactosidase (melibiose) | H2O + Melibiose → D-Galactose + D-Glucose | cytosol | 3.2.1.22 | YBR184W | -
Galactokinase | ATP + D-Galactose → ADP + Alpha-D-Galactose 1-phosphate + H+ | cytosol | 2.7.1.6 | GAL1 | -
UDPglucose--hexose-1-phosphate uridylyltransferase | Alpha-D-Galactose 1-phosphate + UDPglucose ⇌ D-Glucose 1-phosphate + UDPgalactose | cytosol | 2.7.7.12 | GAL7 | -
Phosphoglucomutase | D-Glucose 1-phosphate ⇌ D-Glucose 6-phosphate | cytosol | 5.4.2.2, 5.4.2.5, 5.4.2.8 | PGM1 or PGM2 | -
Alpha,alpha-trehalose-phosphate synthase (UDP-forming) | D-Glucose 6-phosphate + UDPglucose → H+ + Alpha,alpha'-Trehalose 6-phosphate + UDP | cytosol | 2.4.1.15 | (TPS1 and TPS2 and TSL1) or (TPS1 and TPS2 and TPS3) | -
Trehalose-phosphatase | H2O + Alpha,alpha'-Trehalose 6-phosphate → Phosphate + Trehalose | cytosol | 3.1.3.12 | (TPS1 and TPS2 and TSL1) or (TPS1 and TPS2 and TPS3) | -
Alpha,alpha-trehalase | H2O + Trehalose → 2 D-Glucose | cytosol | 3.2.1.28 | NTH1 or NTH2 | -
UDPglucose 4-epimerase | UDPglucose ⇌ UDPgalactose | cytosol | 5.1.3.2 | GAL10 | -
Glucan 1 4 alpha glucosidase  vacuole | Glycogen + H2O → D-Glucose | vacuole | - | SGA1 | -
Glycogen synthase  UDPGlc | UDPglucose → Glycogen + H+ + UDP | cytosol | - | (GLG1 and GSY2) or (GLG1 and GSY1) or (GLG2 and GSY1) or (GLG2 and GSY2) | -
Glucan 1 4 alpha glucosidase | Glycogen + H2O → D-Glucose | cytosol | - | GDB1 | -
Glycogen  starch  synthase | H2O + UDPglucose → 1 4 alpha D Glucosyl n + H+ + UDP | cytosol | - | (GLG1 and GSY1) or (GLG2 and GSY1) or (GLG1 and GSY2) or (GLG2 and GSY2) | -
1 4 alpha glucan branching enzyme | 1 4 alpha D Glucosyl n → Glycogen + H2O | cytosol | - | GLC3 | -
Hexokinase (D-mannose:ATP) | ATP + D-Mannose → ADP + H+ + D-Mannose 6-phosphate | cytosol | 2.7.1.1, 2.7.1.7 | HXK1 or HXK2 | -
Phosphomannomutase | D-Mannose 1-phosphate ⇌ D-Mannose 6-phosphate | cytosol | 5.4.2.8 | SEC53 | -
Hexokinase (D-fructose:ATP) | ATP + D-Fructose → ADP + D-Fructose 6-phosphate + H+ | cytosol | 2.7.1.1, 2.7.1.4 | HXK1 or HXK2 | -
Lactaldehyde dehydrogenase | H2O + L-Lactaldehyde + NAD+ → 2 H+ + L-Lactate + NADH | cytosol | 1.2.1.22 | - | -
Phosphofructokinase | ATP + D-Tagatose 6-phosphate → ADP + H+ + D-Tagatose 1,6-biphosphate | cytosol | 2.7.1.11, 2.7.1.144, 2.7.1.56 | PFK1 and PFK2 | -
L sorbitol dehydrogenase  L sorbose producing | NAD+ + L Sorbitol → H+ + NADH + L Sorbose | cytosol | 1.1.1.14 | SOR1 | -
Taurine dioxygenase | 2-Oxoglutarate + O2 + Taurine → Aminoacetaldehyde + CO2 + H+ + Sulfite + Succinate | cytosol | 1.14.11.17 | JLP1 | -
Alpha alpha trehalase  vacuolar | H2O + Trehalose → 2 D-Glucose | vacuole | 3.2.1.28 | ATH1 | -
Xylulokinase | ATP + D-Xylulose → ADP + H+ + D-Xylulose 5-phosphate | cytosol | 2.7.1.17 | XKS1 | -
Glycerol-3-phosphatase | Glycerol 3-phosphate + H2O → Glycerol + Phosphate | cytosol | 3.1.3.2, 3.1.3.21 | GPP2 or GPP1 | -
Glycerol kinase | ATP + Glycerol → ADP + Glycerol 3-phosphate + H+ | cytosol | 2.7.1.30 | GUT1 | -

Genes: ELO2, GSC2, GAS2, GAS3, FKS3, FKS1, GAS4, GAS5, GAS1, KRE6, SKN1, DOG1, DOG2, PDC1, PDC6, PDC5, URH1, ALD2, ALD3, ALD6, RBK1, CYC1, DLD1, CYC7, DLD3, PGU1, GPP2, GPP1, GAL1, YBR184W, GLC3, GDB1, SGA1, GLG1, GSY2, GSY1, GLG2, GUT1, HXK1, HXK2, PMI40, PFK1, PFK2, PGM1, PGM2, SEC53, SOR1, JLP1, TPS1, TPS2, TSL1, TPS3, NTH1, NTH2, ATH1, GAL10, GAL7, XKS1